One subsystem of blankName (saracardoso/Metabolic_Models), a genome-scale metabolic model of Homo sapiens: 33 reactions and 16 genes.

1. MAR01847, EC 3.1.6.2
   H2O + sulfoglycolithocholate -> glycolithocholate + H+ + sulfate  (cytosol)
   Genes: STS
   Evidence: PMID 1606923, 10049998 Closed in the default model.

2. MAR01848, EC 6.2.1.7
   AMP + choloyl-CoA + PPi <-> ATP + cholate + CoA  (endoplasmic reticulum)
   Genes: SLC27A5 or SLC27A2
   Evidence: PMID 10749848, 10884298, 438652
   Rhea 23535, 23532; KEGG R02794; MetaNetX MNXR105352, MNXR107728

3. MAR01875
   cholate [extracellular] + GSH [cytosol] + HCO3- [cytosol] -> cholate [cytosol] + GSH [extracellular] + HCO3- [extracellular]
   Genes: SLC7A9 or SLCO1A2 or SLCO1B3
   Evidence: PMID 11076394, 11076396, 14579113
   MetaNetX MNXR106036 Closed in the default model.

4. MAR01876
   glycocholate [extracellular] + GSH [cytosol] + HCO3- [cytosol] <-> glycocholate [cytosol] + GSH [extracellular] + HCO3- [extracellular]
   Genes: SLC7A9 or SLCO1A2 or SLCO1B3
   Evidence: PMID 11076394, 11076396, 14579113
   MetaNetX MNXR106037

5. MAR01868
   ATP [cytosol] + glycocholate [cytosol] + H2O [cytosol] -> ADP [cytosol] + glycocholate [extracellular] + H+ [cytosol] + Pi [cytosol]
   Genes: ABCB11 or ABCC3 or ABCC4 or SLC51A or SLC51B or ABCC11
   Evidence: PMID 12663868, 17404808, 11076396
   Rhea 50057, 50056; MetaNetX MNXR100072 Closed in the default model.

6. MAR01862
   glycocholate [extracellular] + Na+ [extracellular] -> glycocholate [cytosol] + Na+ [cytosol]
   Genes: SLC10A1 or SLC10A2
   Evidence: PMID 15297262

7. MAR01863
   glycocholate [extracellular] + 2 Na+ [extracellular] -> glycocholate [cytosol] + 2 Na+ [cytosol]
   Genes: SLC10A1 or SLC10A2
   Evidence: PMID 11076396, 11819755, 17404808, 6384004
   MetaNetX MNXR100071

8. MAR01883
   glutathionyl-leukotriene C4 [cytosol] + glycocholate [extracellular] + HCO3- [cytosol] -> glutathionyl-leukotriene C4 [extracellular] + glycocholate [cytosol] + HCO3- [extracellular]
   Genes: SLC7A9 or SLCO1A2 or SLCO1B3
   Evidence: PMID 11076394, 11076396, 14579113
   MetaNetX MNXR106051 Closed in the default model.

9. MAR01886
   chenodiol [extracellular] + glutathionyl-leukotriene C4 [cytosol] + HCO3- [cytosol] <-> chenodiol [cytosol] + glutathionyl-leukotriene C4 [extracellular] + HCO3- [extracellular]
   Genes: SLC7A9 or SLCO1A2 or SLCO1B3
   Evidence: PMID 11076394, 11076396, 14579113
   MetaNetX MNXR106054

10. MAR01853
   ATP [cytosol] + chenodiol [cytosol] + H2O [cytosol] -> ADP [cytosol] + chenodiol [extracellular] + H+ [cytosol] + Pi [cytosol]
   Genes: ABCC2 or ABCC1
   Evidence: PMID 14716480, 15209530, 15297262
   MetaNetX MNXR105414 Closed in the default model.

11. MAR01864
   chenodiol [extracellular] + 2 Na+ [extracellular] -> chenodiol [cytosol] + 2 Na+ [cytosol]
   Genes: SLC10A1 or SLC10A2
   Evidence: PMID 11076396, 11819755, 17404808, 6384004
   MetaNetX MNXR105478

12. MAR01888
   chenodiol [extracellular] + HCO3- [cytosol] + S-glutathionyl-ethacrynic acid [cytosol] <-> chenodiol [cytosol] + HCO3- [extracellular] + S-glutathionyl-ethacrynic acid [extracellular]
   Genes: SLC7A9 or SLCO1A2 or SLCO1B3
   Evidence: PMID 11076394, 11076396, 14579113
   MetaNetX MNXR106056

13. MAR01877
   GSH [cytosol] + HCO3- [cytosol] + taurocholate [extracellular] <-> GSH [extracellular] + HCO3- [extracellular] + taurocholate [cytosol]
   Genes: SLC7A9 or SLCO1A2 or SLCO1B3
   Evidence: PMID 11076394, 11076396, 14579113
   MetaNetX MNXR106038

14. MAR01870
   ATP [cytosol] + H2O [cytosol] + taurocholate [cytosol] -> ADP [cytosol] + H+ [cytosol] + Pi [cytosol] + taurocholate [extracellular]
   Genes: ABCB11 or ABCC3 or ABCC4 or SLC51A or SLC51B or ABCC11
   Evidence: PMID 12663868, 17404808, 11076396
   Rhea 50053, 50052; MetaNetX MNXR104744 Closed in the default model.

15. MAR01865
   2 Na+ [extracellular] + taurocholate [extracellular] -> 2 Na+ [cytosol] + taurocholate [cytosol]
   Genes: SLC10A1 or SLC10A2
   Evidence: PMID 11076396, 11819755, 17404808, 6384004
   MetaNetX MNXR104743

16. MAR01889
   glutathionyl-leukotriene C4 [cytosol] + HCO3- [cytosol] + taurocholate [extracellular] -> glutathionyl-leukotriene C4 [extracellular] + HCO3- [extracellular] + taurocholate [cytosol]
   Genes: SLC7A9 or SLCO1A2 or SLCO1B3
   Evidence: PMID 11076394, 11076396, 14579113
   MetaNetX MNXR106057 Closed in the default model.

17. MAR01890
   HCO3- [cytosol] + S-glutathionyl-2-4-dinitrobenzene [cytosol] + taurocholate [extracellular] -> HCO3- [extracellular] + S-glutathionyl-2-4-dinitrobenzene [extracellular] + taurocholate [cytosol]
   Genes: SLC7A9 or SLCO1A2 or SLCO1B3
   Evidence: PMID 11076394, 11076396, 14579113
   MetaNetX MNXR106058 Closed in the default model.

18. MAR01891
   HCO3- [cytosol] + S-glutathionyl-ethacrynic acid [cytosol] + taurocholate [extracellular] -> HCO3- [extracellular] + S-glutathionyl-ethacrynic acid [extracellular] + taurocholate [cytosol]
   Genes: SLC7A9 or SLCO1A2 or SLCO1B3
   Evidence: PMID 11076394, 11076396, 14579113
   MetaNetX MNXR106059 Closed in the default model.

19. MAR01887
   chenodiol [extracellular] + HCO3- [cytosol] + S-glutathionyl-2-4-dinitrobenzene [cytosol] -> chenodiol [cytosol] + HCO3- [extracellular] + S-glutathionyl-2-4-dinitrobenzene [extracellular]
   Genes: SLC7A9 or SLCO1A2 or SLCO1B3
   Evidence: PMID 11076394, 11076396, 14579113
   MetaNetX MNXR106055 Closed in the default model.

20. MAR01884
   glycocholate [extracellular] + HCO3- [cytosol] + S-glutathionyl-2-4-dinitrobenzene [cytosol] -> glycocholate [cytosol] + HCO3- [extracellular] + S-glutathionyl-2-4-dinitrobenzene [extracellular]
   Genes: SLC7A9 or SLCO1A2 or SLCO1B3
   Evidence: PMID 11076394, 11076396, 14579113
   MetaNetX MNXR106052 Closed in the default model.

21. MAR01885
   glycocholate [extracellular] + HCO3- [cytosol] + S-glutathionyl-ethacrynic acid [cytosol] -> glycocholate [cytosol] + HCO3- [extracellular] + S-glutathionyl-ethacrynic acid [extracellular]
   Genes: SLC7A9 or SLCO1A2 or SLCO1B3
   Evidence: PMID 11076394, 11076396, 14579113
   MetaNetX MNXR106053 Closed in the default model.

22. MAR01880
   cholate [extracellular] + glutathionyl-leukotriene C4 [cytosol] + HCO3- [cytosol] -> cholate [cytosol] + glutathionyl-leukotriene C4 [extracellular] + HCO3- [extracellular]
   Genes: SLC7A9 or SLCO1A2 or SLCO1B3
   Evidence: PMID 11076394, 11076396, 14579113
   MetaNetX MNXR106048 Closed in the default model.

23. MAR01881
   cholate [extracellular] + HCO3- [cytosol] + S-glutathionyl-2-4-dinitrobenzene [cytosol] -> cholate [cytosol] + HCO3- [extracellular] + S-glutathionyl-2-4-dinitrobenzene [extracellular]
   Genes: SLC7A9 or SLCO1A2 or SLCO1B3
   Evidence: PMID 11076394, 11076396, 14579113
   MetaNetX MNXR106049 Closed in the default model.

24. MAR01882
   cholate [extracellular] + HCO3- [cytosol] + S-glutathionyl-ethacrynic acid [cytosol] -> cholate [cytosol] + HCO3- [extracellular] + S-glutathionyl-ethacrynic acid [extracellular]
   Genes: SLC7A9 or SLCO1A2 or SLCO1B3
   Evidence: PMID 11076394, 11076396, 14579113
   MetaNetX MNXR106050 Closed in the default model.

25. MAR01896
   ATP [cytosol] + bilirubin-bisglucuronoside [cytosol] + H2O [cytosol] -> ADP [cytosol] + bilirubin-bisglucuronoside [extracellular] + H+ [cytosol] + Pi [cytosol]
   Genes: ABCC2 or ABCC1 or ABCC3
   Evidence: PMID 16983557, 16847695
   MetaNetX MNXR96252 Closed in the default model.

26. MAR01866
   2 Na+ [extracellular] + taurochenodeoxycholate [extracellular] -> 2 Na+ [cytosol] + taurochenodeoxycholate [cytosol]
   Genes: SLC10A1 or SLC10A2
   Evidence: PMID 11076396, 11819755, 17404808, 6384004
   MetaNetX MNXR105479

27. MAR01872
   ATP [cytosol] + H2O [cytosol] + taurochenodeoxycholate [cytosol] -> ADP [cytosol] + H+ [cytosol] + Pi [cytosol] + taurochenodeoxycholate [extracellular]
   Genes: ABCB11 or ABCC1 or ABCC3 or ABCC4 or SLC51A or SLC51B
   Evidence: PMID 12663868, 17404808, 11076396
   Rhea 50065, 50064 Closed in the default model.

28. MAR01879
   GSH [cytosol] + HCO3- [cytosol] + taurochenodeoxycholate [extracellular] -> GSH [extracellular] + HCO3- [extracellular] + taurochenodeoxycholate [cytosol]
   Genes: SLC7A9 or SLCO1A2 or SLCO1B3
   Evidence: PMID 11076394, 11076396, 14579113
   MetaNetX MNXR106039 Closed in the default model.

29. MAR01892
   glutathionyl-leukotriene C4 [cytosol] + HCO3- [cytosol] + taurochenodeoxycholate [extracellular] -> glutathionyl-leukotriene C4 [extracellular] + HCO3- [extracellular] + taurochenodeoxycholate [cytosol]
   Genes: SLC7A9 or SLCO1A2 or SLCO1B3
   Evidence: PMID 11076394, 11076396, 14579113
   MetaNetX MNXR106060 Closed in the default model.

30. MAR01893
   HCO3- [cytosol] + S-glutathionyl-2-4-dinitrobenzene [cytosol] + taurochenodeoxycholate [extracellular] -> HCO3- [extracellular] + S-glutathionyl-2-4-dinitrobenzene [extracellular] + taurochenodeoxycholate [cytosol]
   Genes: SLC7A9 or SLCO1A2 or SLCO1B3
   Evidence: PMID 11076394, 11076396, 14579113
   MetaNetX MNXR106061 Closed in the default model.

31. MAR01894
   HCO3- [cytosol] + S-glutathionyl-ethacrynic acid [cytosol] + taurochenodeoxycholate [extracellular] -> HCO3- [extracellular] + S-glutathionyl-ethacrynic acid [extracellular] + taurochenodeoxycholate [cytosol]
   Genes: SLC7A9 or SLCO1A2 or SLCO1B3
   Evidence: PMID 11076394, 11076396, 14579113
   MetaNetX MNXR106062 Closed in the default model.

32. MAR01867
   glycochenodeoxycholate [extracellular] + 2 Na+ [extracellular] -> glycochenodeoxycholate [cytosol] + 2 Na+ [cytosol]
   Genes: SLC10A1 or SLC10A2
   Evidence: PMID 11076396, 11819755, 17404808, 6384004
   MetaNetX MNXR105480

33. MAR01874
   ATP [cytosol] + glycochenodeoxycholate [cytosol] + H2O [cytosol] -> ADP [cytosol] + glycochenodeoxycholate [extracellular] + H+ [cytosol] + Pi [cytosol]
   Genes: ABCB11 or ABCC3 or ABCC4 or SLC51A or SLC51B
   Evidence: PMID 12663868, 17404808, 11076396
   Rhea 50061, 50060 Closed in the default model.

Genes: STS, SLC27A5, SLC27A2, ABCC2, ABCC1, SLC10A1, SLC10A2, ABCB11, ABCC3, ABCC4, SLC51A, SLC51B, ABCC11, SLC7A9, SLCO1A2, SLCO1B3

Subsystem: Bile acid recycling